ecModel_batch (SysBioChalmers/workshops): Glycerophospholipid metabolism (part 9 of 10)
Organism: Saccharomyces cerevisiae S288C
1019 reactions and 41 genes.

- 1-acylglycerophosphocholine (18:0) [mitochondrial membrane] + cardiolipin (1-18:1, 2-18:1, 3-16:1, 4-18:1) [mitochondrial membrane] + 8.2305e-06 prot_Q06510 [cytoplasm] → monolysocardiolipin (2-18:1, 3-16:1, 4-18:1) [mitochondrial membrane] + phosphatidylcholine (1-18:0, 2-18:1) [mitochondrial membrane]. MLCL (2-18:1, 3-16:1, 4-18:1):PC (1-18:0, 2-18:1) acyltransferase, mitochondrial membrane (reversible) (No1), encoded by TAZ1 [YPR140W].
- monolysocardiolipin (1-18:0, 2-16:1, 4-16:1) [mitochondrial membrane] + phosphatidylcholine (1-18:0, 2-18:1) [mitochondrial membrane] + 8.2305e-06 prot_Q06510 [cytoplasm] → cardiolipin (1-18:0, 2-16:1, 3-18:1, 4-16:1) [mitochondrial membrane] + 1-acylglycerophosphocholine (18:0) [mitochondrial membrane]. MLCL (1-18:0, 2-16:1, 4-16:1):PC (1-18:0, 2-18:1) acyltransferase, mitochondrial membrane (No1), encoded by TAZ1 [YPR140W].
- H2O [mitochondrial membrane] + cardiolipin (1-18:0, 2-16:1, 3-18:1, 4-16:1) [mitochondrial membrane] + 1.7253e-06 prot_P53264 [cytoplasm] → H+ [mitochondrial membrane] + monolysocardiolipin (2-16:1, 3-18:1, 4-16:1) [mitochondrial membrane] + stearate [mitochondrial membrane]. CL (1-18:0, 2-16:1, 3-18:1, 4-16:1) phospholipase (1-position), mitochondrial membrane (No1), encoded by CLD1 [YGR110W].
- cardiolipin (1-18:0, 2-16:1, 3-18:1, 4-16:1) [mitochondrial membrane] + 1-acylglycerophosphocholine (16:0) [mitochondrial membrane] + 8.2305e-06 prot_Q06510 [cytoplasm] → monolysocardiolipin (1-18:0, 2-16:1, 4-16:1) [mitochondrial membrane] + phosphatidylcholine (1-16:0, 2-18:1) [mitochondrial membrane]. MLCL (1-18:0, 2-16:1, 4-16:1):PC (1-16:0, 2-18:1) acyltransferase, mitochondrial membrane (reversible) (No1), encoded by TAZ1 [YPR140W].
- monolysocardiolipin (1-18:0, 2-16:1, 4-16:1) [mitochondrial membrane] + phosphatidylcholine (1-16:0, 2-16:1) [mitochondrial membrane] + 8.2305e-06 prot_Q06510 [cytoplasm] → cardiolipin (1-18:0, 2-16:1, 3-16:1, 4-16:1) [mitochondrial membrane] + 1-acylglycerophosphocholine (16:0) [mitochondrial membrane]. MLCL (1-18:0, 2-16:1, 4-16:1):PC (1-16:0, 2-16:1) acyltransferase, mitochondrial membrane (No1), encoded by TAZ1 [YPR140W].
- H2O [mitochondrial membrane] + cardiolipin (1-18:0, 2-16:1, 3-16:1, 4-16:1) [mitochondrial membrane] + 1.7253e-06 prot_P53264 [cytoplasm] → H+ [mitochondrial membrane] + monolysocardiolipin (2-16:1, 3-16:1, 4-16:1) [mitochondrial membrane] + stearate [mitochondrial membrane]. CL (1-18:0, 2-16:1, 3-16:1, 4-16:1) phospholipase (1-position), mitochondrial membrane (No1), encoded by CLD1 [YGR110W].
- cardiolipin (1-18:0, 2-16:1, 3-16:1, 4-16:1) [mitochondrial membrane] + 1-acylglycerophosphocholine (16:0) [mitochondrial membrane] + 8.2305e-06 prot_Q06510 [cytoplasm] → monolysocardiolipin (1-18:0, 2-16:1, 4-16:1) [mitochondrial membrane] + phosphatidylcholine (1-16:0, 2-16:1) [mitochondrial membrane]. MLCL (1-18:0, 2-16:1, 4-16:1):PC (1-16:0, 2-16:1) acyltransferase, mitochondrial membrane (reversible) (No1), encoded by TAZ1 [YPR140W].
- monolysocardiolipin (1-18:0, 2-16:1, 4-16:1) [mitochondrial membrane] + phosphatidylcholine (1-16:1, 2-16:1) [mitochondrial membrane] + 8.2305e-06 prot_Q06510 [cytoplasm] → cardiolipin (1-18:0, 2-16:1, 3-16:1, 4-16:1) [mitochondrial membrane] + 1-acylglycerophosphocholine (16:1) [mitochondrial membrane]. MLCL (1-18:0, 2-16:1, 4-16:1):PC (1-16:1, 2-16:1) acyltransferase, mitochondrial membrane (No1), encoded by TAZ1 [YPR140W].
- cardiolipin (1-18:0, 2-16:1, 3-16:1, 4-16:1) [mitochondrial membrane] + 1-acylglycerophosphocholine (16:1) [mitochondrial membrane] + 8.2305e-06 prot_Q06510 [cytoplasm] → monolysocardiolipin (1-18:0, 2-16:1, 4-16:1) [mitochondrial membrane] + phosphatidylcholine (1-16:1, 2-16:1) [mitochondrial membrane]. MLCL (1-18:0, 2-16:1, 4-16:1):PC (1-16:1, 2-16:1) acyltransferase, mitochondrial membrane (reversible) (No1), encoded by TAZ1 [YPR140W].
- monolysocardiolipin (1-18:0, 2-16:1, 4-16:1) [mitochondrial membrane] + phosphatidylcholine (1-18:0, 2-16:1) [mitochondrial membrane] + 8.2305e-06 prot_Q06510 [cytoplasm] → cardiolipin (1-18:0, 2-16:1, 3-16:1, 4-16:1) [mitochondrial membrane] + 1-acylglycerophosphocholine (18:0) [mitochondrial membrane]. MLCL (1-18:0, 2-16:1, 4-16:1):PC (1-18:0, 2-16:1) acyltransferase, mitochondrial membrane (No1), encoded by TAZ1 [YPR140W].
- cardiolipin (1-18:0, 2-16:1, 3-16:1, 4-16:1) [mitochondrial membrane] + 1-acylglycerophosphocholine (18:0) [mitochondrial membrane] + 8.2305e-06 prot_Q06510 [cytoplasm] → monolysocardiolipin (1-18:0, 2-16:1, 4-16:1) [mitochondrial membrane] + phosphatidylcholine (1-18:0, 2-16:1) [mitochondrial membrane]. MLCL (1-18:0, 2-16:1, 4-16:1):PC (1-18:0, 2-16:1) acyltransferase, mitochondrial membrane (reversible) (No1), encoded by TAZ1 [YPR140W].
- monolysocardiolipin (1-18:0, 2-16:1, 4-16:1) [mitochondrial membrane] + phosphatidylcholine (1-18:1, 2-16:1) [mitochondrial membrane] + 8.2305e-06 prot_Q06510 [cytoplasm] → cardiolipin (1-18:0, 2-16:1, 3-16:1, 4-16:1) [mitochondrial membrane] + 1-acylglycerophosphocholine (18:1) [mitochondrial membrane]. MLCL (1-18:0, 2-16:1, 4-16:1):PC (1-18:1, 2-16:1) acyltransferase, mitochondrial membrane (No1), encoded by TAZ1 [YPR140W].
- cardiolipin (1-18:0, 2-16:1, 3-16:1, 4-16:1) [mitochondrial membrane] + 1-acylglycerophosphocholine (18:1) [mitochondrial membrane] + 8.2305e-06 prot_Q06510 [cytoplasm] → monolysocardiolipin (1-18:0, 2-16:1, 4-16:1) [mitochondrial membrane] + phosphatidylcholine (1-18:1, 2-16:1) [mitochondrial membrane]. MLCL (1-18:0, 2-16:1, 4-16:1):PC (1-18:1, 2-16:1) acyltransferase, mitochondrial membrane (reversible) (No1), encoded by TAZ1 [YPR140W].
- monolysocardiolipin (1-18:0, 2-16:1, 4-16:1) [mitochondrial membrane] + phosphatidylcholine (1-16:0, 2-18:1) [mitochondrial membrane] + 8.2305e-06 prot_Q06510 [cytoplasm] → cardiolipin (1-18:0, 2-16:1, 3-18:1, 4-16:1) [mitochondrial membrane] + 1-acylglycerophosphocholine (16:0) [mitochondrial membrane]. MLCL (1-18:0, 2-16:1, 4-16:1):PC (1-16:0, 2-18:1) acyltransferase, mitochondrial membrane (No1), encoded by TAZ1 [YPR140W].
- cardiolipin (1-18:0, 2-16:1, 3-18:1, 4-16:1) [mitochondrial membrane] + 1-acylglycerophosphocholine (16:1) [mitochondrial membrane] + 8.2305e-06 prot_Q06510 [cytoplasm] → monolysocardiolipin (1-18:0, 2-16:1, 4-16:1) [mitochondrial membrane] + phosphatidylcholine (1-16:1, 2-18:1) [mitochondrial membrane]. MLCL (1-18:0, 2-16:1, 4-16:1):PC (1-16:1, 2-18:1) acyltransferase, mitochondrial membrane (reversible) (No1), encoded by TAZ1 [YPR140W].
- monolysocardiolipin (1-18:0, 2-16:1, 4-16:1) [mitochondrial membrane] + phosphatidylcholine (1-16:1, 2-18:1) [mitochondrial membrane] + 8.2305e-06 prot_Q06510 [cytoplasm] → cardiolipin (1-18:0, 2-16:1, 3-18:1, 4-16:1) [mitochondrial membrane] + 1-acylglycerophosphocholine (16:1) [mitochondrial membrane]. MLCL (1-18:0, 2-16:1, 4-16:1):PC (1-16:1, 2-18:1) acyltransferase, mitochondrial membrane (No1), encoded by TAZ1 [YPR140W].
- cardiolipin (1-18:0, 2-16:1, 3-18:1, 4-16:1) [mitochondrial membrane] + 1-acylglycerophosphocholine (18:0) [mitochondrial membrane] + 8.2305e-06 prot_Q06510 [cytoplasm] → monolysocardiolipin (1-18:0, 2-16:1, 4-16:1) [mitochondrial membrane] + phosphatidylcholine (1-18:0, 2-18:1) [mitochondrial membrane]. MLCL (1-18:0, 2-16:1, 4-16:1):PC (1-18:0, 2-18:1) acyltransferase, mitochondrial membrane (reversible) (No1), encoded by TAZ1 [YPR140W].
- monolysocardiolipin (1-18:0, 2-16:1, 4-16:1) [mitochondrial membrane] + phosphatidylcholine (1-18:1, 2-18:1) [mitochondrial membrane] + 8.2305e-06 prot_Q06510 [cytoplasm] → cardiolipin (1-18:0, 2-16:1, 3-18:1, 4-16:1) [mitochondrial membrane] + 1-acylglycerophosphocholine (18:1) [mitochondrial membrane]. MLCL (1-18:0, 2-16:1, 4-16:1):PC (1-18:1, 2-18:1) acyltransferase, mitochondrial membrane (No1), encoded by TAZ1 [YPR140W].
- cardiolipin (1-18:0, 2-16:1, 3-18:1, 4-16:1) [mitochondrial membrane] + 1-acylglycerophosphocholine (18:1) [mitochondrial membrane] + 8.2305e-06 prot_Q06510 [cytoplasm] → monolysocardiolipin (1-18:0, 2-16:1, 4-16:1) [mitochondrial membrane] + phosphatidylcholine (1-18:1, 2-18:1) [mitochondrial membrane]. MLCL (1-18:0, 2-16:1, 4-16:1):PC (1-18:1, 2-18:1) acyltransferase, mitochondrial membrane (reversible) (No1), encoded by TAZ1 [YPR140W].
- monolysocardiolipin (1-16:1, 2-16:1, 4-18:1) [mitochondrial membrane] + phosphatidylcholine (1-18:1, 2-18:1) [mitochondrial membrane] + 8.2305e-06 prot_Q06510 [cytoplasm] → 1-acylglycerophosphocholine (18:1) [mitochondrial membrane] + cardiolipin (1-16:1, 2-16:1, 3-18:1, 4-18:1) [mitochondrial membrane]. MLCL (1-16:1, 2-16:1, 4-18:1):PC (1-18:1, 2-18:1) acyltransferase, mitochondrial membrane (No1), encoded by TAZ1 [YPR140W].
- 1-acylglycerophosphocholine (18:1) [mitochondrial membrane] + cardiolipin (1-16:1, 2-16:1, 3-18:1, 4-18:1) [mitochondrial membrane] + 8.2305e-06 prot_Q06510 [cytoplasm] → monolysocardiolipin (1-16:1, 2-16:1, 4-18:1) [mitochondrial membrane] + phosphatidylcholine (1-18:1, 2-18:1) [mitochondrial membrane]. MLCL (1-16:1, 2-16:1, 4-18:1):PC (1-18:1, 2-18:1) acyltransferase, mitochondrial membrane (reversible) (No1), encoded by TAZ1 [YPR140W].
- monolysocardiolipin (1-16:1, 2-16:1, 4-18:1) [mitochondrial membrane] + phosphatidylcholine (1-16:1, 2-18:1) [mitochondrial membrane] + 8.2305e-06 prot_Q06510 [cytoplasm] → 1-acylglycerophosphocholine (16:1) [mitochondrial membrane] + cardiolipin (1-16:1, 2-16:1, 3-18:1, 4-18:1) [mitochondrial membrane]. MLCL (1-16:1, 2-16:1, 4-18:1):PC (1-16:1, 2-18:1) acyltransferase, mitochondrial membrane (No1), encoded by TAZ1 [YPR140W].
- 1-acylglycerophosphocholine (16:1) [mitochondrial membrane] + cardiolipin (1-16:0, 2-16:1, 3-18:1, 4-18:1) [mitochondrial membrane] + 8.2305e-06 prot_Q06510 [cytoplasm] → monolysocardiolipin (1-16:0, 2-16:1, 4-18:1) [mitochondrial membrane] + phosphatidylcholine (1-16:1, 2-18:1) [mitochondrial membrane]. MLCL (1-16:0, 2-16:1, 4-18:1):PC (1-16:1, 2-18:1) acyltransferase, mitochondrial membrane (reversible) (No1), encoded by TAZ1 [YPR140W].
- monolysocardiolipin (1-18:0, 2-16:1, 4-18:1) [mitochondrial membrane] + phosphatidylcholine (1-16:1, 2-18:1) [mitochondrial membrane] + 8.2305e-06 prot_Q06510 [cytoplasm] → 1-acylglycerophosphocholine (16:1) [mitochondrial membrane] + cardiolipin (1-18:0, 2-16:1, 3-18:1, 4-18:1) [mitochondrial membrane]. MLCL (1-18:0, 2-16:1, 4-18:1):PC (1-16:1, 2-18:1) acyltransferase, mitochondrial membrane (No1), encoded by TAZ1 [YPR140W].
- 1-acylglycerophosphocholine (16:1) [mitochondrial membrane] + cardiolipin (1-16:1, 2-16:1, 3-18:1, 4-18:1) [mitochondrial membrane] + 8.2305e-06 prot_Q06510 [cytoplasm] → monolysocardiolipin (1-16:1, 2-16:1, 4-18:1) [mitochondrial membrane] + phosphatidylcholine (1-16:1, 2-18:1) [mitochondrial membrane]. MLCL (1-16:1, 2-16:1, 4-18:1):PC (1-16:1, 2-18:1) acyltransferase, mitochondrial membrane (reversible) (No1), encoded by TAZ1 [YPR140W].
- monolysocardiolipin (1-18:1, 2-16:1, 4-18:1) [mitochondrial membrane] + phosphatidylcholine (1-16:1, 2-18:1) [mitochondrial membrane] + 8.2305e-06 prot_Q06510 [cytoplasm] → 1-acylglycerophosphocholine (16:1) [mitochondrial membrane] + cardiolipin (1-18:1, 2-16:1, 3-18:1, 4-18:1) [mitochondrial membrane]. MLCL (1-18:1, 2-16:1, 4-18:1):PC (1-16:1, 2-18:1) acyltransferase, mitochondrial membrane (No1), encoded by TAZ1 [YPR140W].
- cardiolipin (1-18:0, 2-16:1, 3-16:1, 4-18:1) [mitochondrial membrane] + 1-acylglycerophosphocholine (16:1) [mitochondrial membrane] + 8.2305e-06 prot_Q06510 [cytoplasm] → monolysocardiolipin (1-18:0, 2-16:1, 4-18:1) [mitochondrial membrane] + phosphatidylcholine (1-16:1, 2-16:1) [mitochondrial membrane]. MLCL (1-18:0, 2-16:1, 4-18:1):PC (1-16:1, 2-16:1) acyltransferase, mitochondrial membrane (reversible) (No1), encoded by TAZ1 [YPR140W].
- monolysocardiolipin (1-18:0, 2-16:1, 4-18:1) [mitochondrial membrane] + phosphatidylcholine (1-16:0, 2-16:1) [mitochondrial membrane] + 8.2305e-06 prot_Q06510 [cytoplasm] → cardiolipin (1-18:0, 2-16:1, 3-16:1, 4-18:1) [mitochondrial membrane] + 1-acylglycerophosphocholine (16:0) [mitochondrial membrane]. MLCL (1-18:0, 2-16:1, 4-18:1):PC (1-16:0, 2-16:1) acyltransferase, mitochondrial membrane (No1), encoded by TAZ1 [YPR140W].
- H2O [mitochondrial membrane] + cardiolipin (1-18:0, 2-16:1, 3-16:1, 4-18:1) [mitochondrial membrane] + 1.7253e-06 prot_P53264 [cytoplasm] → H+ [mitochondrial membrane] + monolysocardiolipin (2-16:1, 3-16:1, 4-18:1) [mitochondrial membrane] + stearate [mitochondrial membrane]. CL (1-18:0, 2-16:1, 3-16:1, 4-18:1) phospholipase (1-position), mitochondrial membrane (No1), encoded by CLD1 [YGR110W].
- cardiolipin (1-18:0, 2-16:1, 3-16:1, 4-18:1) [mitochondrial membrane] + 1-acylglycerophosphocholine (16:0) [mitochondrial membrane] + 8.2305e-06 prot_Q06510 [cytoplasm] → monolysocardiolipin (1-18:0, 2-16:1, 4-18:1) [mitochondrial membrane] + phosphatidylcholine (1-16:0, 2-16:1) [mitochondrial membrane]. MLCL (1-18:0, 2-16:1, 4-18:1):PC (1-16:0, 2-16:1) acyltransferase, mitochondrial membrane (reversible) (No1), encoded by TAZ1 [YPR140W].
- monolysocardiolipin (1-18:0, 2-16:1, 4-18:1) [mitochondrial membrane] + phosphatidylcholine (1-16:1, 2-16:1) [mitochondrial membrane] + 8.2305e-06 prot_Q06510 [cytoplasm] → cardiolipin (1-18:0, 2-16:1, 3-16:1, 4-18:1) [mitochondrial membrane] + 1-acylglycerophosphocholine (16:1) [mitochondrial membrane]. MLCL (1-18:0, 2-16:1, 4-18:1):PC (1-16:1, 2-16:1) acyltransferase, mitochondrial membrane (No1), encoded by TAZ1 [YPR140W].
- cardiolipin (1-18:0, 2-16:1, 3-16:1, 4-18:1) [mitochondrial membrane] + 1-acylglycerophosphocholine (18:0) [mitochondrial membrane] + 8.2305e-06 prot_Q06510 [cytoplasm] → monolysocardiolipin (1-18:0, 2-16:1, 4-18:1) [mitochondrial membrane] + phosphatidylcholine (1-18:0, 2-16:1) [mitochondrial membrane]. MLCL (1-18:0, 2-16:1, 4-18:1):PC (1-18:0, 2-16:1) acyltransferase, mitochondrial membrane (reversible) (No1), encoded by TAZ1 [YPR140W].
- monolysocardiolipin (1-18:0, 2-16:1, 4-18:1) [mitochondrial membrane] + phosphatidylcholine (1-18:0, 2-16:1) [mitochondrial membrane] + 8.2305e-06 prot_Q06510 [cytoplasm] → cardiolipin (1-18:0, 2-16:1, 3-16:1, 4-18:1) [mitochondrial membrane] + 1-acylglycerophosphocholine (18:0) [mitochondrial membrane]. MLCL (1-18:0, 2-16:1, 4-18:1):PC (1-18:0, 2-16:1) acyltransferase, mitochondrial membrane (No1), encoded by TAZ1 [YPR140W].
- cardiolipin (1-18:0, 2-16:1, 3-16:1, 4-18:1) [mitochondrial membrane] + 1-acylglycerophosphocholine (18:1) [mitochondrial membrane] + 8.2305e-06 prot_Q06510 [cytoplasm] → monolysocardiolipin (1-18:0, 2-16:1, 4-18:1) [mitochondrial membrane] + phosphatidylcholine (1-18:1, 2-16:1) [mitochondrial membrane]. MLCL (1-18:0, 2-16:1, 4-18:1):PC (1-18:1, 2-16:1) acyltransferase, mitochondrial membrane (reversible) (No1), encoded by TAZ1 [YPR140W].
- monolysocardiolipin (1-18:0, 2-16:1, 4-18:1) [mitochondrial membrane] + phosphatidylcholine (1-18:1, 2-16:1) [mitochondrial membrane] + 8.2305e-06 prot_Q06510 [cytoplasm] → cardiolipin (1-18:0, 2-16:1, 3-16:1, 4-18:1) [mitochondrial membrane] + 1-acylglycerophosphocholine (18:1) [mitochondrial membrane]. MLCL (1-18:0, 2-16:1, 4-18:1):PC (1-18:1, 2-16:1) acyltransferase, mitochondrial membrane (No1), encoded by TAZ1 [YPR140W].
- 1-acylglycerophosphocholine (18:1) [mitochondrial membrane] + cardiolipin (1-18:0, 2-16:1, 3-18:1, 4-18:1) [mitochondrial membrane] + 8.2305e-06 prot_Q06510 [cytoplasm] → monolysocardiolipin (1-18:0, 2-16:1, 4-18:1) [mitochondrial membrane] + phosphatidylcholine (1-18:1, 2-18:1) [mitochondrial membrane]. MLCL (1-18:0, 2-16:1, 4-18:1):PC (1-18:1, 2-18:1) acyltransferase, mitochondrial membrane (reversible) (No1), encoded by TAZ1 [YPR140W].
- monolysocardiolipin (1-18:0, 2-16:1, 4-18:1) [mitochondrial membrane] + phosphatidylcholine (1-16:0, 2-18:1) [mitochondrial membrane] + 8.2305e-06 prot_Q06510 [cytoplasm] → 1-acylglycerophosphocholine (16:0) [mitochondrial membrane] + cardiolipin (1-18:0, 2-16:1, 3-18:1, 4-18:1) [mitochondrial membrane]. MLCL (1-18:0, 2-16:1, 4-18:1):PC (1-16:0, 2-18:1) acyltransferase, mitochondrial membrane (No1), encoded by TAZ1 [YPR140W].
- 1-acylglycerophosphocholine (16:0) [mitochondrial membrane] + cardiolipin (1-16:1, 2-16:1, 3-18:1, 4-18:1) [mitochondrial membrane] + 8.2305e-06 prot_Q06510 [cytoplasm] → monolysocardiolipin (1-16:1, 2-16:1, 4-18:1) [mitochondrial membrane] + phosphatidylcholine (1-16:0, 2-18:1) [mitochondrial membrane]. MLCL (1-16:1, 2-16:1, 4-18:1):PC (1-16:0, 2-18:1) acyltransferase, mitochondrial membrane (reversible) (No1), encoded by TAZ1 [YPR140W].
- monolysocardiolipin (1-16:0, 2-18:1, 4-16:1) [mitochondrial membrane] + phosphatidylcholine (1-16:0, 2-18:1) [mitochondrial membrane] + 8.2305e-06 prot_Q06510 [cytoplasm] → cardiolipin (1-16:0, 2-18:1, 3-18:1, 4-16:1) [mitochondrial membrane] + 1-acylglycerophosphocholine (16:0) [mitochondrial membrane]. MLCL (1-16:0, 2-18:1, 4-16:1):PC (1-16:0, 2-18:1) acyltransferase, mitochondrial membrane (No1), encoded by TAZ1 [YPR140W].
- H2O [mitochondrial membrane] + cardiolipin (1-16:0, 2-18:1, 3-18:1, 4-16:1) [mitochondrial membrane] + 1.7253e-06 prot_P53264 [cytoplasm] → H+ [mitochondrial membrane] + palmitate [mitochondrial membrane] + monolysocardiolipin (2-18:1, 3-18:1, 4-16:1) [mitochondrial membrane]. CL (1-16:0, 2-18:1, 3-18:1, 4-16:1) phospholipase (1-position), mitochondrial membrane (No1), encoded by CLD1 [YGR110W].
- cardiolipin (1-16:0, 2-18:1, 3-18:1, 4-16:1) [mitochondrial membrane] + 1-acylglycerophosphocholine (16:0) [mitochondrial membrane] + 8.2305e-06 prot_Q06510 [cytoplasm] → monolysocardiolipin (1-16:0, 2-18:1, 4-16:1) [mitochondrial membrane] + phosphatidylcholine (1-16:0, 2-18:1) [mitochondrial membrane]. MLCL (1-16:0, 2-18:1, 4-16:1):PC (1-16:0, 2-18:1) acyltransferase, mitochondrial membrane (reversible) (No1), encoded by TAZ1 [YPR140W].
- monolysocardiolipin (1-16:0, 2-18:1, 4-16:1) [mitochondrial membrane] + phosphatidylcholine (1-16:0, 2-16:1) [mitochondrial membrane] + 8.2305e-06 prot_Q06510 [cytoplasm] → cardiolipin (1-16:0, 2-18:1, 3-16:1, 4-16:1) [mitochondrial membrane] + 1-acylglycerophosphocholine (16:0) [mitochondrial membrane]. MLCL (1-16:0, 2-18:1, 4-16:1):PC (1-16:0, 2-16:1) acyltransferase, mitochondrial membrane (No1), encoded by TAZ1 [YPR140W].
- H2O [mitochondrial membrane] + cardiolipin (1-16:0, 2-18:1, 3-16:1, 4-16:1) [mitochondrial membrane] + 1.7253e-06 prot_P53264 [cytoplasm] → H+ [mitochondrial membrane] + palmitate [mitochondrial membrane] + monolysocardiolipin (2-18:1, 3-16:1, 4-16:1) [mitochondrial membrane]. CL (1-16:0, 2-18:1, 3-16:1, 4-16:1) phospholipase (1-position), mitochondrial membrane (No1), encoded by CLD1 [YGR110W].
- cardiolipin (1-16:0, 2-18:1, 3-16:1, 4-16:1) [mitochondrial membrane] + 1-acylglycerophosphocholine (16:0) [mitochondrial membrane] + 8.2305e-06 prot_Q06510 [cytoplasm] → monolysocardiolipin (1-16:0, 2-18:1, 4-16:1) [mitochondrial membrane] + phosphatidylcholine (1-16:0, 2-16:1) [mitochondrial membrane]. MLCL (1-16:0, 2-18:1, 4-16:1):PC (1-16:0, 2-16:1) acyltransferase, mitochondrial membrane (reversible) (No1), encoded by TAZ1 [YPR140W].
- monolysocardiolipin (1-16:0, 2-18:1, 4-16:1) [mitochondrial membrane] + phosphatidylcholine (1-16:1, 2-16:1) [mitochondrial membrane] + 8.2305e-06 prot_Q06510 [cytoplasm] → cardiolipin (1-16:0, 2-18:1, 3-16:1, 4-16:1) [mitochondrial membrane] + 1-acylglycerophosphocholine (16:1) [mitochondrial membrane]. MLCL (1-16:0, 2-18:1, 4-16:1):PC (1-16:1, 2-16:1) acyltransferase, mitochondrial membrane (No1), encoded by TAZ1 [YPR140W].
- cardiolipin (1-16:0, 2-18:1, 3-16:1, 4-16:1) [mitochondrial membrane] + 1-acylglycerophosphocholine (16:1) [mitochondrial membrane] + 8.2305e-06 prot_Q06510 [cytoplasm] → monolysocardiolipin (1-16:0, 2-18:1, 4-16:1) [mitochondrial membrane] + phosphatidylcholine (1-16:1, 2-16:1) [mitochondrial membrane]. MLCL (1-16:0, 2-18:1, 4-16:1):PC (1-16:1, 2-16:1) acyltransferase, mitochondrial membrane (reversible) (No1), encoded by TAZ1 [YPR140W].
- monolysocardiolipin (1-16:0, 2-18:1, 4-16:1) [mitochondrial membrane] + phosphatidylcholine (1-18:0, 2-16:1) [mitochondrial membrane] + 8.2305e-06 prot_Q06510 [cytoplasm] → cardiolipin (1-16:0, 2-18:1, 3-16:1, 4-16:1) [mitochondrial membrane] + 1-acylglycerophosphocholine (18:0) [mitochondrial membrane]. MLCL (1-16:0, 2-18:1, 4-16:1):PC (1-18:0, 2-16:1) acyltransferase, mitochondrial membrane (No1), encoded by TAZ1 [YPR140W].
- cardiolipin (1-16:0, 2-18:1, 3-16:1, 4-16:1) [mitochondrial membrane] + 1-acylglycerophosphocholine (18:0) [mitochondrial membrane] + 8.2305e-06 prot_Q06510 [cytoplasm] → monolysocardiolipin (1-16:0, 2-18:1, 4-16:1) [mitochondrial membrane] + phosphatidylcholine (1-18:0, 2-16:1) [mitochondrial membrane]. MLCL (1-16:0, 2-18:1, 4-16:1):PC (1-18:0, 2-16:1) acyltransferase, mitochondrial membrane (reversible) (No1), encoded by TAZ1 [YPR140W].
- monolysocardiolipin (1-16:0, 2-18:1, 4-16:1) [mitochondrial membrane] + phosphatidylcholine (1-18:1, 2-16:1) [mitochondrial membrane] + 8.2305e-06 prot_Q06510 [cytoplasm] → cardiolipin (1-16:0, 2-18:1, 3-16:1, 4-16:1) [mitochondrial membrane] + 1-acylglycerophosphocholine (18:1) [mitochondrial membrane]. MLCL (1-16:0, 2-18:1, 4-16:1):PC (1-18:1, 2-16:1) acyltransferase, mitochondrial membrane (No1), encoded by TAZ1 [YPR140W].
- cardiolipin (1-16:0, 2-18:1, 3-16:1, 4-16:1) [mitochondrial membrane] + 1-acylglycerophosphocholine (18:1) [mitochondrial membrane] + 8.2305e-06 prot_Q06510 [cytoplasm] → monolysocardiolipin (1-16:0, 2-18:1, 4-16:1) [mitochondrial membrane] + phosphatidylcholine (1-18:1, 2-16:1) [mitochondrial membrane]. MLCL (1-16:0, 2-18:1, 4-16:1):PC (1-18:1, 2-16:1) acyltransferase, mitochondrial membrane (reversible) (No1), encoded by TAZ1 [YPR140W].
- monolysocardiolipin (1-16:0, 2-18:1, 4-16:1) [mitochondrial membrane] + phosphatidylcholine (1-16:1, 2-18:1) [mitochondrial membrane] + 8.2305e-06 prot_Q06510 [cytoplasm] → cardiolipin (1-16:0, 2-18:1, 3-18:1, 4-16:1) [mitochondrial membrane] + 1-acylglycerophosphocholine (16:1) [mitochondrial membrane]. MLCL (1-16:0, 2-18:1, 4-16:1):PC (1-16:1, 2-18:1) acyltransferase, mitochondrial membrane (No1), encoded by TAZ1 [YPR140W].
- cardiolipin (1-16:0, 2-18:1, 3-18:1, 4-16:1) [mitochondrial membrane] + 1-acylglycerophosphocholine (16:1) [mitochondrial membrane] + 8.2305e-06 prot_Q06510 [cytoplasm] → monolysocardiolipin (1-16:0, 2-18:1, 4-16:1) [mitochondrial membrane] + phosphatidylcholine (1-16:1, 2-18:1) [mitochondrial membrane]. MLCL (1-16:0, 2-18:1, 4-16:1):PC (1-16:1, 2-18:1) acyltransferase, mitochondrial membrane (reversible) (No1), encoded by TAZ1 [YPR140W].
- monolysocardiolipin (1-16:0, 2-18:1, 4-16:1) [mitochondrial membrane] + phosphatidylcholine (1-18:0, 2-18:1) [mitochondrial membrane] + 8.2305e-06 prot_Q06510 [cytoplasm] → cardiolipin (1-16:0, 2-18:1, 3-18:1, 4-16:1) [mitochondrial membrane] + 1-acylglycerophosphocholine (18:0) [mitochondrial membrane]. MLCL (1-16:0, 2-18:1, 4-16:1):PC (1-18:0, 2-18:1) acyltransferase, mitochondrial membrane (No1), encoded by TAZ1 [YPR140W].
- cardiolipin (1-16:0, 2-18:1, 3-18:1, 4-16:1) [mitochondrial membrane] + 1-acylglycerophosphocholine (18:0) [mitochondrial membrane] + 8.2305e-06 prot_Q06510 [cytoplasm] → monolysocardiolipin (1-16:0, 2-18:1, 4-16:1) [mitochondrial membrane] + phosphatidylcholine (1-18:0, 2-18:1) [mitochondrial membrane]. MLCL (1-16:0, 2-18:1, 4-16:1):PC (1-18:0, 2-18:1) acyltransferase, mitochondrial membrane (reversible) (No1), encoded by TAZ1 [YPR140W].
- monolysocardiolipin (1-16:0, 2-18:1, 4-16:1) [mitochondrial membrane] + phosphatidylcholine (1-18:1, 2-18:1) [mitochondrial membrane] + 8.2305e-06 prot_Q06510 [cytoplasm] → cardiolipin (1-16:0, 2-18:1, 3-18:1, 4-16:1) [mitochondrial membrane] + 1-acylglycerophosphocholine (18:1) [mitochondrial membrane]. MLCL (1-16:0, 2-18:1, 4-16:1):PC (1-18:1, 2-18:1) acyltransferase, mitochondrial membrane (No1), encoded by TAZ1 [YPR140W].
- cardiolipin (1-16:0, 2-18:1, 3-18:1, 4-16:1) [mitochondrial membrane] + 1-acylglycerophosphocholine (18:1) [mitochondrial membrane] + 8.2305e-06 prot_Q06510 [cytoplasm] → monolysocardiolipin (1-16:0, 2-18:1, 4-16:1) [mitochondrial membrane] + phosphatidylcholine (1-18:1, 2-18:1) [mitochondrial membrane]. MLCL (1-16:0, 2-18:1, 4-16:1):PC (1-18:1, 2-18:1) acyltransferase, mitochondrial membrane (reversible) (No1), encoded by TAZ1 [YPR140W].
- monolysocardiolipin (1-18:0, 2-16:1, 4-18:1) [mitochondrial membrane] + phosphatidylcholine (1-18:1, 2-18:1) [mitochondrial membrane] + 8.2305e-06 prot_Q06510 [cytoplasm] → 1-acylglycerophosphocholine (18:1) [mitochondrial membrane] + cardiolipin (1-18:0, 2-16:1, 3-18:1, 4-18:1) [mitochondrial membrane]. MLCL (1-18:0, 2-16:1, 4-18:1):PC (1-18:1, 2-18:1) acyltransferase, mitochondrial membrane (No1), encoded by TAZ1 [YPR140W].
- 1-acylglycerophosphocholine (18:1) [mitochondrial membrane] + cardiolipin (1-18:1, 2-16:1, 3-18:1, 4-18:1) [mitochondrial membrane] + 8.2305e-06 prot_Q06510 [cytoplasm] → monolysocardiolipin (1-18:1, 2-16:1, 4-18:1) [mitochondrial membrane] + phosphatidylcholine (1-18:1, 2-18:1) [mitochondrial membrane]. MLCL (1-18:1, 2-16:1, 4-18:1):PC (1-18:1, 2-18:1) acyltransferase, mitochondrial membrane (reversible) (No1), encoded by TAZ1 [YPR140W].
- monolysocardiolipin (1-18:1, 2-16:1, 4-18:1) [mitochondrial membrane] + phosphatidylcholine (1-18:0, 2-18:1) [mitochondrial membrane] + 8.2305e-06 prot_Q06510 [cytoplasm] → 1-acylglycerophosphocholine (18:0) [mitochondrial membrane] + cardiolipin (1-18:1, 2-16:1, 3-18:1, 4-18:1) [mitochondrial membrane]. MLCL (1-18:1, 2-16:1, 4-18:1):PC (1-18:0, 2-18:1) acyltransferase, mitochondrial membrane (No1), encoded by TAZ1 [YPR140W].
- 1-acylglycerophosphocholine (18:0) [mitochondrial membrane] + cardiolipin (1-16:0, 2-16:1, 3-18:1, 4-18:1) [mitochondrial membrane] + 8.2305e-06 prot_Q06510 [cytoplasm] → monolysocardiolipin (1-16:0, 2-16:1, 4-18:1) [mitochondrial membrane] + phosphatidylcholine (1-18:0, 2-18:1) [mitochondrial membrane]. MLCL (1-16:0, 2-16:1, 4-18:1):PC (1-18:0, 2-18:1) acyltransferase, mitochondrial membrane (reversible) (No1), encoded by TAZ1 [YPR140W].
- monolysocardiolipin (1-18:0, 2-16:1, 4-18:1) [mitochondrial membrane] + phosphatidylcholine (1-18:0, 2-18:1) [mitochondrial membrane] + 8.2305e-06 prot_Q06510 [cytoplasm] → 1-acylglycerophosphocholine (18:0) [mitochondrial membrane] + cardiolipin (1-18:0, 2-16:1, 3-18:1, 4-18:1) [mitochondrial membrane]. MLCL (1-18:0, 2-16:1, 4-18:1):PC (1-18:0, 2-18:1) acyltransferase, mitochondrial membrane (No1), encoded by TAZ1 [YPR140W].
- 1-acylglycerophosphocholine (18:0) [mitochondrial membrane] + cardiolipin (1-16:1, 2-16:1, 3-18:1, 4-18:1) [mitochondrial membrane] + 8.2305e-06 prot_Q06510 [cytoplasm] → monolysocardiolipin (1-16:1, 2-16:1, 4-18:1) [mitochondrial membrane] + phosphatidylcholine (1-18:0, 2-18:1) [mitochondrial membrane]. MLCL (1-16:1, 2-16:1, 4-18:1):PC (1-18:0, 2-18:1) acyltransferase, mitochondrial membrane (reversible) (No1), encoded by TAZ1 [YPR140W].
- monolysocardiolipin (1-16:0, 2-18:1, 4-18:1) [mitochondrial membrane] + phosphatidylcholine (1-18:0, 2-18:1) [mitochondrial membrane] + 8.2305e-06 prot_Q06510 [cytoplasm] → 1-acylglycerophosphocholine (18:0) [mitochondrial membrane] + cardiolipin (1-16:0, 2-18:1, 3-18:1, 4-18:1) [mitochondrial membrane]. MLCL (1-16:0, 2-18:1, 4-18:1):PC (1-18:0, 2-18:1) acyltransferase, mitochondrial membrane (No1), encoded by TAZ1 [YPR140W].
- 1-acylglycerophosphocholine (18:0) [mitochondrial membrane] + cardiolipin (1-18:0, 2-16:1, 3-18:1, 4-18:1) [mitochondrial membrane] + 8.2305e-06 prot_Q06510 [cytoplasm] → monolysocardiolipin (1-18:0, 2-16:1, 4-18:1) [mitochondrial membrane] + phosphatidylcholine (1-18:0, 2-18:1) [mitochondrial membrane]. MLCL (1-18:0, 2-16:1, 4-18:1):PC (1-18:0, 2-18:1) acyltransferase, mitochondrial membrane (reversible) (No1), encoded by TAZ1 [YPR140W].
- monolysocardiolipin (1-16:1, 2-18:1, 4-18:1) [mitochondrial membrane] + phosphatidylcholine (1-18:0, 2-18:1) [mitochondrial membrane] + 8.2305e-06 prot_Q06510 [cytoplasm] → 1-acylglycerophosphocholine (18:0) [mitochondrial membrane] + cardiolipin (1-16:1, 2-18:1, 3-18:1, 4-18:1) [mitochondrial membrane]. MLCL (1-16:1, 2-18:1, 4-18:1):PC (1-18:0, 2-18:1) acyltransferase, mitochondrial membrane (No1), encoded by TAZ1 [YPR140W].
- 1-acylglycerophosphocholine (18:0) [mitochondrial membrane] + cardiolipin (1-18:1, 2-16:1, 3-18:1, 4-18:1) [mitochondrial membrane] + 8.2305e-06 prot_Q06510 [cytoplasm] → monolysocardiolipin (1-18:1, 2-16:1, 4-18:1) [mitochondrial membrane] + phosphatidylcholine (1-18:0, 2-18:1) [mitochondrial membrane]. MLCL (1-18:1, 2-16:1, 4-18:1):PC (1-18:0, 2-18:1) acyltransferase, mitochondrial membrane (reversible) (No1), encoded by TAZ1 [YPR140W].
- monolysocardiolipin (1-18:1, 2-16:1, 4-18:1) [mitochondrial membrane] + phosphatidylcholine (1-18:1, 2-18:1) [mitochondrial membrane] + 8.2305e-06 prot_Q06510 [cytoplasm] → 1-acylglycerophosphocholine (18:1) [mitochondrial membrane] + cardiolipin (1-18:1, 2-16:1, 3-18:1, 4-18:1) [mitochondrial membrane]. MLCL (1-18:1, 2-16:1, 4-18:1):PC (1-18:1, 2-18:1) acyltransferase, mitochondrial membrane (No1), encoded by TAZ1 [YPR140W].
- cardiolipin (1-16:0, 2-18:1, 3-16:1, 4-18:1) [mitochondrial membrane] + 1-acylglycerophosphocholine (18:1) [mitochondrial membrane] + 8.2305e-06 prot_Q06510 [cytoplasm] → monolysocardiolipin (1-16:0, 2-18:1, 4-18:1) [mitochondrial membrane] + phosphatidylcholine (1-18:1, 2-16:1) [mitochondrial membrane]. MLCL (1-16:0, 2-18:1, 4-18:1):PC (1-18:1, 2-16:1) acyltransferase, mitochondrial membrane (reversible) (No1), encoded by TAZ1 [YPR140W].
- monolysocardiolipin (1-16:0, 2-18:1, 4-18:1) [mitochondrial membrane] + phosphatidylcholine (1-16:0, 2-16:1) [mitochondrial membrane] + 8.2305e-06 prot_Q06510 [cytoplasm] → cardiolipin (1-16:0, 2-18:1, 3-16:1, 4-18:1) [mitochondrial membrane] + 1-acylglycerophosphocholine (16:0) [mitochondrial membrane]. MLCL (1-16:0, 2-18:1, 4-18:1):PC (1-16:0, 2-16:1) acyltransferase, mitochondrial membrane (No1), encoded by TAZ1 [YPR140W].
- H2O [mitochondrial membrane] + cardiolipin (1-16:0, 2-18:1, 3-16:1, 4-18:1) [mitochondrial membrane] + 1.7253e-06 prot_P53264 [cytoplasm] → H+ [mitochondrial membrane] + palmitate [mitochondrial membrane] + monolysocardiolipin (2-18:1, 3-16:1, 4-18:1) [mitochondrial membrane]. CL (1-16:0, 2-18:1, 3-16:1, 4-18:1) phospholipase (1-position), mitochondrial membrane (No1), encoded by CLD1 [YGR110W].
- cardiolipin (1-16:0, 2-18:1, 3-16:1, 4-18:1) [mitochondrial membrane] + 1-acylglycerophosphocholine (16:0) [mitochondrial membrane] + 8.2305e-06 prot_Q06510 [cytoplasm] → monolysocardiolipin (1-16:0, 2-18:1, 4-18:1) [mitochondrial membrane] + phosphatidylcholine (1-16:0, 2-16:1) [mitochondrial membrane]. MLCL (1-16:0, 2-18:1, 4-18:1):PC (1-16:0, 2-16:1) acyltransferase, mitochondrial membrane (reversible) (No1), encoded by TAZ1 [YPR140W].
- monolysocardiolipin (1-16:0, 2-18:1, 4-18:1) [mitochondrial membrane] + phosphatidylcholine (1-16:1, 2-16:1) [mitochondrial membrane] + 8.2305e-06 prot_Q06510 [cytoplasm] → cardiolipin (1-16:0, 2-18:1, 3-16:1, 4-18:1) [mitochondrial membrane] + 1-acylglycerophosphocholine (16:1) [mitochondrial membrane]. MLCL (1-16:0, 2-18:1, 4-18:1):PC (1-16:1, 2-16:1) acyltransferase, mitochondrial membrane (No1), encoded by TAZ1 [YPR140W].
- cardiolipin (1-16:0, 2-18:1, 3-16:1, 4-18:1) [mitochondrial membrane] + 1-acylglycerophosphocholine (16:1) [mitochondrial membrane] + 8.2305e-06 prot_Q06510 [cytoplasm] → monolysocardiolipin (1-16:0, 2-18:1, 4-18:1) [mitochondrial membrane] + phosphatidylcholine (1-16:1, 2-16:1) [mitochondrial membrane]. MLCL (1-16:0, 2-18:1, 4-18:1):PC (1-16:1, 2-16:1) acyltransferase, mitochondrial membrane (reversible) (No1), encoded by TAZ1 [YPR140W].
- monolysocardiolipin (1-16:0, 2-18:1, 4-18:1) [mitochondrial membrane] + phosphatidylcholine (1-18:0, 2-16:1) [mitochondrial membrane] + 8.2305e-06 prot_Q06510 [cytoplasm] → cardiolipin (1-16:0, 2-18:1, 3-16:1, 4-18:1) [mitochondrial membrane] + 1-acylglycerophosphocholine (18:0) [mitochondrial membrane]. MLCL (1-16:0, 2-18:1, 4-18:1):PC (1-18:0, 2-16:1) acyltransferase, mitochondrial membrane (No1), encoded by TAZ1 [YPR140W].
- cardiolipin (1-16:0, 2-18:1, 3-16:1, 4-18:1) [mitochondrial membrane] + 1-acylglycerophosphocholine (18:0) [mitochondrial membrane] + 8.2305e-06 prot_Q06510 [cytoplasm] → monolysocardiolipin (1-16:0, 2-18:1, 4-18:1) [mitochondrial membrane] + phosphatidylcholine (1-18:0, 2-16:1) [mitochondrial membrane]. MLCL (1-16:0, 2-18:1, 4-18:1):PC (1-18:0, 2-16:1) acyltransferase, mitochondrial membrane (reversible) (No1), encoded by TAZ1 [YPR140W].
- monolysocardiolipin (1-16:0, 2-18:1, 4-18:1) [mitochondrial membrane] + phosphatidylcholine (1-18:1, 2-16:1) [mitochondrial membrane] + 8.2305e-06 prot_Q06510 [cytoplasm] → cardiolipin (1-16:0, 2-18:1, 3-16:1, 4-18:1) [mitochondrial membrane] + 1-acylglycerophosphocholine (18:1) [mitochondrial membrane]. MLCL (1-16:0, 2-18:1, 4-18:1):PC (1-18:1, 2-16:1) acyltransferase, mitochondrial membrane (No1), encoded by TAZ1 [YPR140W].
- 1-acylglycerophosphocholine (18:1) [mitochondrial membrane] + cardiolipin (1-16:0, 2-18:1, 3-18:1, 4-18:1) [mitochondrial membrane] + 8.2305e-06 prot_Q06510 [cytoplasm] → monolysocardiolipin (1-16:0, 2-18:1, 4-18:1) [mitochondrial membrane] + phosphatidylcholine (1-18:1, 2-18:1) [mitochondrial membrane]. MLCL (1-16:0, 2-18:1, 4-18:1):PC (1-18:1, 2-18:1) acyltransferase, mitochondrial membrane (reversible) (No1), encoded by TAZ1 [YPR140W].
- monolysocardiolipin (1-16:0, 2-18:1, 4-18:1) [mitochondrial membrane] + phosphatidylcholine (1-16:0, 2-18:1) [mitochondrial membrane] + 8.2305e-06 prot_Q06510 [cytoplasm] → 1-acylglycerophosphocholine (16:0) [mitochondrial membrane] + cardiolipin (1-16:0, 2-18:1, 3-18:1, 4-18:1) [mitochondrial membrane]. MLCL (1-16:0, 2-18:1, 4-18:1):PC (1-16:0, 2-18:1) acyltransferase, mitochondrial membrane (No1), encoded by TAZ1 [YPR140W].
- 1-acylglycerophosphocholine (16:0) [mitochondrial membrane] + cardiolipin (1-18:0, 2-16:1, 3-18:1, 4-18:1) [mitochondrial membrane] + 8.2305e-06 prot_Q06510 [cytoplasm] → monolysocardiolipin (1-18:0, 2-16:1, 4-18:1) [mitochondrial membrane] + phosphatidylcholine (1-16:0, 2-18:1) [mitochondrial membrane]. MLCL (1-18:0, 2-16:1, 4-18:1):PC (1-16:0, 2-18:1) acyltransferase, mitochondrial membrane (reversible) (No1), encoded by TAZ1 [YPR140W].
- 1-acylglycerophosphocholine (16:0) [mitochondrial membrane] + cardiolipin (1-18:1, 2-16:1, 3-18:1, 4-18:1) [mitochondrial membrane] + 8.2305e-06 prot_Q06510 [cytoplasm] → monolysocardiolipin (1-18:1, 2-16:1, 4-18:1) [mitochondrial membrane] + phosphatidylcholine (1-16:0, 2-18:1) [mitochondrial membrane]. MLCL (1-18:1, 2-16:1, 4-18:1):PC (1-16:0, 2-18:1) acyltransferase, mitochondrial membrane (reversible) (No1), encoded by TAZ1 [YPR140W].
- 1-acylglycerophosphocholine (16:0) [mitochondrial membrane] + cardiolipin (1-16:0, 2-18:1, 3-18:1, 4-18:1) [mitochondrial membrane] + 8.2305e-06 prot_Q06510 [cytoplasm] → monolysocardiolipin (1-16:0, 2-18:1, 4-18:1) [mitochondrial membrane] + phosphatidylcholine (1-16:0, 2-18:1) [mitochondrial membrane]. MLCL (1-16:0, 2-18:1, 4-18:1):PC (1-16:0, 2-18:1) acyltransferase, mitochondrial membrane (reversible) (No1), encoded by TAZ1 [YPR140W].
- monolysocardiolipin (1-16:0, 2-18:1, 4-18:1) [mitochondrial membrane] + phosphatidylcholine (1-16:1, 2-18:1) [mitochondrial membrane] + 8.2305e-06 prot_Q06510 [cytoplasm] → 1-acylglycerophosphocholine (16:1) [mitochondrial membrane] + cardiolipin (1-16:0, 2-18:1, 3-18:1, 4-18:1) [mitochondrial membrane]. MLCL (1-16:0, 2-18:1, 4-18:1):PC (1-16:1, 2-18:1) acyltransferase, mitochondrial membrane (No1), encoded by TAZ1 [YPR140W].
- 1-acylglycerophosphocholine (16:1) [mitochondrial membrane] + cardiolipin (1-18:0, 2-16:1, 3-18:1, 4-18:1) [mitochondrial membrane] + 8.2305e-06 prot_Q06510 [cytoplasm] → monolysocardiolipin (1-18:0, 2-16:1, 4-18:1) [mitochondrial membrane] + phosphatidylcholine (1-16:1, 2-18:1) [mitochondrial membrane]. MLCL (1-18:0, 2-16:1, 4-18:1):PC (1-16:1, 2-18:1) acyltransferase, mitochondrial membrane (reversible) (No1), encoded by TAZ1 [YPR140W].